RAW264_7 (rutaolta/scientific_python): IMP Biosynthesis
Organism: Mus musculus
10 reactions and 6 genes.

1. Glutamine phosphoribosyldiphosphate amidotransferase, EC 2.4.2.14
   L-Glutamine + H2O + 5-Phospho-alpha-D-ribose 1-diphosphate -> L-Glutamate + Diphosphate + 5-Phospho-beta-D-ribosylamine  (cytoplasm)
   Genes: Ppat

2. Phosphoribosylglycinamide synthase, EC 6.3.4.13
   ATP + Glycine + 5-Phospho-beta-D-ribosylamine <-> ADP + N1-(5-Phospho-D-ribosyl)glycinamide + H+ + Phosphate  (cytoplasm)
   Genes: (Gart) or (Gart)

3. Phosphoribosylglycinamide formyltransferase, EC 2.1.2.2
   10-Formyltetrahydrofolate + N1-(5-Phospho-D-ribosyl)glycinamide <-> N2-Formyl-N1-(5-phospho-D-ribosyl)glycinamide + H+ + 5;6;7;8-Tetrahydrofolate  (cytoplasm)
   Genes: (Gart) or (Gart)

4. Phosphoribosylformylglycinamidine synthase, EC 6.3.5.3
   ATP + N2-Formyl-N1-(5-phospho-D-ribosyl)glycinamide + L-Glutamine + H2O -> ADP + 2-(Formamido)-N1-(5-phospho-D-ribosyl)acetamidine + L-Glutamate + H+ + Phosphate  (cytoplasm)
   Genes: Pfas

5. Phosphoribosylaminoimidazole synthase, EC 6.3.3.1
   ATP + 2-(Formamido)-N1-(5-phospho-D-ribosyl)acetamidine -> ADP + 5-amino-1-(5-phospho-D-ribosyl)imidazole + 2 H+ + Phosphate  (cytoplasm)
   Genes: (Gart) or (Gart)

6. Phosphoribosylaminoimidazole carboxylase, EC 4.1.1.21
   5-amino-1-(5-phospho-D-ribosyl)imidazole + CO2 <-> 5-amino-1-(5-phospho-D-ribosyl)imidazole-4-carboxylate + H+  (cytoplasm)
   Genes: Paics

7. PRASCS
   5-amino-1-(5-phospho-D-ribosyl)imidazole-4-carboxylate + L-Aspartate + ATP <-> (S)-2-[5-Amino-1-(5-phospho-D-ribosyl)imidazole-4-carboxamido]succinate + ADP + H+ + Phosphate  (cytoplasm)
   Genes: Paics

8. ADSL2
   (S)-2-[5-Amino-1-(5-phospho-D-ribosyl)imidazole-4-carboxamido]succinate -> 5-Amino-1-(5-Phospho-D-ribosyl)imidazole-4-carboxamide + Fumarate  (cytoplasm)
   Genes: (Adsl) or (Adsl)

9. Phosphoribosylaminoimidazolecarboxamide formyltransferase, EC 2.1.2.3
   10-Formyltetrahydrofolate + 5-Amino-1-(5-Phospho-D-ribosyl)imidazole-4-carboxamide <-> 5-Formamido-1-(5-phospho-D-ribosyl)imidazole-4-carboxamide + 5;6;7;8-Tetrahydrofolate  (cytoplasm)
   Genes: Atic

10. IMP cyclohydrolase, EC 2.1.2.3, 3.5.4.10
   H2O + IMP <-> 5-Formamido-1-(5-phospho-D-ribosyl)imidazole-4-carboxamide  (cytoplasm)
   Genes: Atic

Genes: Adsl, Atic, Paics, Gart, Ppat, Pfas